Valine, leucine and isoleucine degradation in Hoylesella buccalis ATCC 35310
Subsystem of 679190.3 (emmamglass/bacterialvaginosis_interactions), a genome-scale metabolic model of Hoylesella buccalis ATCC 35310. It holds 9 reactions and 4 genes.
The model file names no subsystems; reactions are grouped by the subsystem or pathway that their identifiers have in BiGG, VMH, KEGG or MetaCyc, so a group may be only a fragment of its pathway.
Identifiers like don:BSK21_08400 are KEGG genes, often of other species, which seem to stand in for this genome's matching genes.

reaction | equation | compartment | EC | gene rule | PMID
rxn20619_c: Propionyl-Coa Carboxylase | ATP + Propionyl-CoA + H2CO3 => D-methylmalonyl-CoA + ADP + Phosphate + H+ | cytosol | 6.4.1.3 | don:BSK21_08400 | -
rxn38055_c: Valine Transaminase | L-Valine + 2-Oxoglutarate <=> L-Glutamate + 3-Methyl-2-oxobutanoate | cytosol | 2.6.1.42, 2.6.1.6 | pru:PRU_0166 | -
rxn38053_c: Isoleucine Transaminase | L-Isoleucine + 2-Oxoglutarate <=> 3MOP + L-Glutamate | cytosol | 2.6.1.42 | pru:PRU_0166 | -
rxn38054_c: BRANCHED-CHAINAMINOTRANSFERLEU-RXN | L-Leucine + 2-Oxoglutarate <=> 4MOP + L-Glutamate | cytosol | 2.6.1.42, 2.6.1.6, 2.6.1.67 | pru:PRU_0166 | -
rxn35554_c: 3-methyl-2-oxobutanoate dehydrogenase, 4-Methyl-2-oxopentanoate transforming | TPP + H+ + 4MOP <=> 3-Methyl-1-hydroxybutyl-TPP + CO2 | cytosol | 1.2.4.4 | stq:Spith_2022 | -
rxn35553_c: 3-methyl-2-oxobutanoate dehydrogenase, 3-Methyl-2-oxopentanoate transforming | TPP + H+ + 3MOP <=> 2-Methyl-1-hydroxybutyl-TPP + CO2 | cytosol | 1.2.4.4 | stq:Spith_2022 | -
rxn35549_c: 3-methyl-2-oxobutanoate dehydrogenase | TPP + H+ + 3-Methyl-2-oxobutanoate <=> CO2 + 2-Methyl-1-hydroxypropyl-TPP | cytosol | 1.2.4.4 | stq:Spith_2022 | -
rxn35551_c: 3-methyl-2-oxobutanoate dehydrogenase, 2-Methyl-1-hydroxypropyl-ThPP transforming | 2-Methyl-1-hydroxypropyl-TPP + Lipoamide <=> TPP + S-(2-Methylpropionyl)-dihydrolipoamide | cytosol | 1.2.4.4 | stq:Spith_2022 | -
rxn27956_c: Isovaleryl-Coa Dehydrogenase | Isovaleryl-CoA + FAD <=> Dimethylacryloyl-CoA + FADH2 | cytosol | 1.3.8.4, 1.3.99.10, 1.3.99.3 | lkm:EFP84_03675 | -